One subsystem of AGORA2 Pseudomonas stutzeri KOS6, a genome-scale metabolic model of Pseudomonas stutzeri KOS6, version 2.01: 126 reactions and 25 genes.
Reactions are grouped by the subsystem they have in other AGORA2 strains.

1. 2-methylpropionyl-ACPmalonyl-[acyl-carrier-protein] C-acyltransferase (decarboxylating), EC 2.3.1.41
   2-methylpropionyl-ACP,isobutyryl-ACP + H+ + Malonyl-[acyl-carrier protein] → 4-methyl-3-oxo-pentanoyl-ACP + acyl carrier protein + CO2  (cytoplasm)
   Genes: B597_RS26515 and B597_RS25450
   MetaNetX MNXR47568

2. 4-methyl-3-oxo-pentanoyl-ACPNADP+ oxidoreductase, EC 1.1.1.100
   4-methyl-3-oxo-pentanoyl-ACP + H+ + NADPH ⇌ 4-methyl-3-hydroxy-pentanoyl-ACP + NADP+  (cytoplasm)
   Genes: B597_RS31185 or B597_RS29990 or B597_RS25460 or B597_RS38615 or B597_RS0223845 or B597_RS27385 or B597_RS28150
   MetaNetX MNXR27684

3. 3-methylbutanoyl-ACPmalonyl-[acyl-carrier-protein] C-acyltransferase (decarboxylating), EC 2.3.1.41
   3-methylbutanoyl-ACP,isovaleryl-ACP + H+ + Malonyl-[acyl-carrier protein] → 5-methyl-3-oxo-hexanoyl-ACP + acyl carrier protein + CO2  (cytoplasm)
   Genes: B597_RS26515 and B597_RS25450
   MetaNetX MNXR47561

4. 5-methyl-3-oxo-hexanoyl-ACPNADP+ oxidoreductase, EC 1.1.1.100
   5-methyl-3-oxo-hexanoyl-ACP + H+ + NADPH ⇌ 5-methyl-3-hydroxy-hexanoyl-ACP + NADP+  (cytoplasm)
   Genes: B597_RS25460 or B597_RS31185 or B597_RS29990 or B597_RS27385 or B597_RS28150 or B597_RS38615 or B597_RS0223845
   MetaNetX MNXR27659

5. 5-methyl-3-hydroxy-hexanoyl-ACP hydro-lyase, EC 4.2.1.59
   5-methyl-3-hydroxy-hexanoyl-ACP → 5-methyl-trans-hex-2-enoyl-ACP + H2O  (cytoplasm)
   MetaNetX MNXR27660

6. 5-methyl-trans-hex-2-enoyl-ACPNAD+ oxidoreductase (A-specific), EC 1.3.1.9
   5-methyl-trans-hex-2-enoyl-ACP + H+ + NADH → 5-methyl-hexanoyl-ACP + NAD+  (cytoplasm)
   Genes: B597_RS36670
   MetaNetX MNXR27713

7. 5-methyl-hexanoyl-ACPmalonyl-[acyl-carrier-protein] C-acyltransferase (decarboxylating), EC 2.3.1.41
   5-methyl-hexanoyl-ACP + H+ + Malonyl-[acyl-carrier protein] → 7-methyl-3-oxo-octanoyl-ACP + acyl carrier protein + CO2  (cytoplasm)
   Genes: B597_RS26515 and B597_RS25450
   MetaNetX MNXR47562

8. 7-methyl-3-oxo-octanoyl-ACPNADP+ oxidoreductase, EC 1.1.1.100
   7-methyl-3-oxo-octanoyl-ACP + H+ + NADPH ⇌ 7-methyl-3-hydroxy-octanoyl-ACP + NADP+  (cytoplasm)
   Genes: B597_RS29990 or B597_RS31185 or B597_RS25460 or B597_RS0223845 or B597_RS38615 or B597_RS28150 or B597_RS27385
   MetaNetX MNXR27663

9. 7-methyl-3-hydroxy-octanoyl-ACP hydro-lyase, EC 4.2.1.59
   7-methyl-3-hydroxy-octanoyl-ACP → 7-methyl-trans-oct-2-enoyl-ACP + H2O  (cytoplasm)
   MetaNetX MNXR27664

10. 7-methyl-trans-oct-2-enoyl-ACPNAD+ oxidoreductase (A-specific), EC 1.3.1.9
   7-methyl-trans-oct-2-enoyl-ACP + H+ + NADH → 7-methyl-octanoyl-ACP + NAD+  (cytoplasm)
   Genes: B597_RS36670
   MetaNetX MNXR27714

11. 7-methyl-octanoyl-ACPmalonyl-[acyl-carrier-protein] C-acyltransferase (decarboxylating), EC 2.3.1.41
   7-methyl-octanoyl-ACP + H+ + Malonyl-[acyl-carrier protein] → 9-methyl-3-oxo-decanoyl-ACP + acyl carrier protein + CO2  (cytoplasm)
   Genes: B597_RS26515 and B597_RS25450
   MetaNetX MNXR47563

12. 9-methyl-3-oxo-decanoyl-ACPNADP+ oxidoreductase, EC 1.1.1.100
   9-methyl-3-oxo-decanoyl-ACP + H+ + NADPH ⇌ 9-methyl-3-hydroxy-decanoyl-ACP + NADP+  (cytoplasm)
   Genes: B597_RS27385 or B597_RS28150 or B597_RS38615 or B597_RS0223845 or B597_RS25460 or B597_RS31185 or B597_RS29990
   MetaNetX MNXR27667

13. 9-methyl-3-hydroxy-decanoyl-ACP hydro-lyase, EC 4.2.1.59
   9-methyl-3-hydroxy-decanoyl-ACP → 9-methyl-trans-dec-2-enoyl-ACP + H2O  (cytoplasm)
   MetaNetX MNXR27668

14. 9-methyl-trans-dec-2-enoyl-ACPNAD+ oxidoreductase (A-specific), EC 1.3.1.9
   9-methyl-trans-dec-2-enoyl-ACP + H+ + NADH → 9-methyl-decanoyl-ACP + NAD+  (cytoplasm)
   Genes: B597_RS36670
   MetaNetX MNXR27715

15. 9-methyl-decanoyl-ACPmalonyl-[acyl-carrier-protein] C-acyltransferase (decarboxylating), EC 2.3.1.41
   9-methyl-decanoyl-ACP + H+ + Malonyl-[acyl-carrier protein] → 11-methyl-3-oxo-dodecanoyl-ACP + acyl carrier protein + CO2  (cytoplasm)
   Genes: B597_RS25450 and B597_RS26515
   MetaNetX MNXR47564

16. 11-methyl-3-oxo-dodecanoyl-ACPNADP+ oxidoreductase, EC 1.1.1.100
   11-methyl-3-oxo-dodecanoyl-ACP + H+ + NADPH ⇌ 11-methyl-3-hydroxy-dodecanoyl-ACP + NADP+  (cytoplasm)
   Genes: B597_RS29990 or B597_RS31185 or B597_RS25460 or B597_RS0223845 or B597_RS38615 or B597_RS28150 or B597_RS27385
   MetaNetX MNXR27671

17. 11-methyl-3-hydroxy-dodecanoyl-ACP hydro-lyase, EC 4.2.1.59
   11-methyl-3-hydroxy-dodecanoyl-ACP → 11-methyl-trans-dodec-2-enoyl-ACP + H2O  (cytoplasm)
   MetaNetX MNXR27672

18. 11-methyl-trans-dodec-2-enoyl-ACPNAD+ oxidoreductase (A-specific), EC 1.3.1.9
   11-methyl-trans-dodec-2-enoyl-ACP + H+ + NADH → 11-methyl-dodecanoyl-ACP + NAD+  (cytoplasm)
   Genes: B597_RS36670
   MetaNetX MNXR27716

19. 11-methyl-dodecanoyl-ACPmalonyl-[acyl-carrier-protein] C-acyltransferase (decarboxylating), EC 2.3.1.41
   11-methyl-dodecanoyl-ACP + H+ + Malonyl-[acyl-carrier protein] → 13-methyl-3-oxo-tetra-decanoyl-ACP + acyl carrier protein + CO2  (cytoplasm)
   Genes: B597_RS26515 and B597_RS25450
   MetaNetX MNXR47565

20. 13-methyl-3-oxo-tetra-decanoyl-ACPNADP+ oxidoreductase, EC 1.1.1.100
   13-methyl-3-oxo-tetra-decanoyl-ACP + H+ + NADPH ⇌ 13-methyl-3-hydroxy-tetra-decanoyl-ACP + NADP+  (cytoplasm)
   Genes: B597_RS38615 or B597_RS0223845 or B597_RS27385 or B597_RS28150 or B597_RS31185 or B597_RS29990 or B597_RS25460
   MetaNetX MNXR27675

21. 13-methyl-3-hydroxy-tetra-decanoyl-ACP hydro-lyase, EC 4.2.1.59
   13-methyl-3-hydroxy-tetra-decanoyl-ACP → 13-methyl-trans-tetra-dec-2-enoyl-ACP + H2O  (cytoplasm)
   MetaNetX MNXR27676

22. 13-methyl-trans-tetra-dec-2-enoyl-ACPNAD+ oxidoreductase (A-specific), EC 1.3.1.9
   13-methyl-trans-tetra-dec-2-enoyl-ACP + H+ + NADH → 13-methyl-tetra-decanoyl-ACP + NAD+  (cytoplasm)
   Genes: B597_RS36670
   MetaNetX MNXR27717

23. 13-methyl-tetra-decanoyl-ACPmalonyl-[acyl-carrier-protein] C-acyltransferase (decarboxylating), EC 2.3.1.41
   13-methyl-tetra-decanoyl-ACP + H+ + Malonyl-[acyl-carrier protein] → 15-methyl-3-oxo-hexa-decanoyl-ACP + acyl carrier protein + CO2  (cytoplasm)
   Genes: B597_RS26515 and B597_RS25450
   MetaNetX MNXR47566

24. 15-methyl-3-oxo-hexa-decanoyl-ACPNADP+ oxidoreductase, EC 1.1.1.100
   15-methyl-3-oxo-hexa-decanoyl-ACP + H+ + NADPH ⇌ 15-methyl-3-hydroxy-hexa-decanoyl-ACP + NADP+  (cytoplasm)
   Genes: B597_RS29990 or B597_RS31185 or B597_RS25460 or B597_RS0223845 or B597_RS38615 or B597_RS28150 or B597_RS27385
   MetaNetX MNXR27679

25. 15-methyl-3-hydroxy-hexa-decanoyl-ACP hydro-lyase, EC 4.2.1.59
   15-methyl-3-hydroxy-hexa-decanoyl-ACP → 15-methyl-trans-hexa-dec-2-enoyl-ACP + H2O  (cytoplasm)
   MetaNetX MNXR27680

26. 15-methyl-trans-hexa-dec-2-enoyl-ACPNAD+ oxidoreductase (A-specific), EC 1.3.1.9
   15-methyl-trans-hexa-dec-2-enoyl-ACP + H+ + NADH → 15-methyl-hexa-decanoyl-ACP + NAD+  (cytoplasm)
   Genes: B597_RS36670
   MetaNetX MNXR27718

27. 4-methyl-3-oxo-hexanoyl-ACPmalonyl-[acyl-carrier-protein] C-acyltransferase (decarboxylating), EC 2.3.1.41
   2-methylbutanoyl-ACP,2-methylbutyryl-ACP + H+ + Malonyl-[acyl-carrier protein] → 4-methyl-3-oxo-hexanoyl-ACP + acyl carrier protein + CO2  (cytoplasm)
   Genes: B597_RS25450 and B597_RS26515
   MetaNetX MNXR47554

28. 4-methyl-3-oxo-hexanoyl-ACPNADP+ oxidoreductase, EC 1.1.1.100
   4-methyl-3-oxo-hexanoyl-ACP + H+ + NADPH ⇌ 4-methyl-3-hydroxy-hexanoyl-ACP + NADP+  (cytoplasm)
   Genes: B597_RS25460 or B597_RS31185 or B597_RS29990 or B597_RS27385 or B597_RS28150 or B597_RS38615 or B597_RS0223845
   MetaNetX MNXR27634

29. 4-methyl-3-hydroxy-hexanoyl-ACP hydro-lyase, EC 4.2.1.59
   4-methyl-3-hydroxy-hexanoyl-ACP → 4-methyl-trans-hex-2-enoyl-ACP + H2O  (cytoplasm)
   MetaNetX MNXR27635

30. 4-methyl-trans-hex-2-enoyl-ACPNAD+ oxidoreductase (A-specific), EC 1.3.1.9
   4-methyl-trans-hex-2-enoyl-ACP + H+ + NADH → 4-methyl-hexanoyl-ACP + NAD+  (cytoplasm)
   Genes: B597_RS36670
   MetaNetX MNXR27707

31. 4-methyl-hexanoyl-ACPmalonyl-[acyl-carrier-protein] C-acyltransferase (decarboxylating), EC 2.3.1.41
   4-methyl-hexanoyl-ACP + H+ + Malonyl-[acyl-carrier protein] → 6-methyl-3-oxo-octanoyl-ACP + acyl carrier protein + CO2  (cytoplasm)
   Genes: B597_RS25450 and B597_RS26515
   MetaNetX MNXR47555

32. 6-methyl-3-oxo-octanoyl-ACPNADP+ oxidoreductase, EC 1.1.1.100
   6-methyl-3-oxo-octanoyl-ACP + H+ + NADPH ⇌ 6-methyl-3-hydroxy-octanoyl-ACP + NADP+  (cytoplasm)
   Genes: B597_RS31185 or B597_RS29990 or B597_RS25460 or B597_RS38615 or B597_RS0223845 or B597_RS27385 or B597_RS28150
   MetaNetX MNXR27638

33. 6-methyl-3-hydroxy-octanoyl-ACP hydro-lyase, EC 4.2.1.59
   6-methyl-3-hydroxy-octanoyl-ACP → 6-methyl-trans-oct-2-enoyl-ACP + H2O  (cytoplasm)
   MetaNetX MNXR27639

34. 6-methyl-trans-oct-2-enoyl-ACPNAD+ oxidoreductase (A-specific), EC 1.3.1.9
   6-methyl-trans-oct-2-enoyl-ACP + H+ + NADH → 6-methyl-octanoyl-ACP + NAD+  (cytoplasm)
   Genes: B597_RS36670
   MetaNetX MNXR27708

35. 6-methyl-octanoyl-ACPmalonyl-[acyl-carrier-protein] C-acyltransferase (decarboxylating), EC 2.3.1.41
   6-methyl-octanoyl-ACP + H+ + Malonyl-[acyl-carrier protein] → 8-methyl-3-oxo-decanoyl-ACP + acyl carrier protein + CO2  (cytoplasm)
   Genes: B597_RS25450 and B597_RS26515
   MetaNetX MNXR47556

36. 8-methyl-3-oxo-decanoyl-ACPNADP+ oxidoreductase, EC 1.1.1.100
   8-methyl-3-oxo-decanoyl-ACP + H+ + NADPH ⇌ 8-methyl-3-hydroxy-decanoyl-ACP + NADP+  (cytoplasm)
   Genes: B597_RS38615 or B597_RS0223845 or B597_RS27385 or B597_RS28150 or B597_RS31185 or B597_RS29990 or B597_RS25460
   MetaNetX MNXR27642

37. 8-methyl-3-hydroxy-decanoyl-ACP hydro-lyase, EC 4.2.1.59
   8-methyl-3-hydroxy-decanoyl-ACP → 8-methyl-trans-dec-2-enoyl-ACP + H2O  (cytoplasm)
   MetaNetX MNXR27643

38. 8-methyl-trans-dec-2-enoyl-ACPNAD+ oxidoreductase (A-specific), EC 1.3.1.9
   8-methyl-trans-dec-2-enoyl-ACP + H+ + NADH → 8-methyl-decanoyl-ACP + NAD+  (cytoplasm)
   Genes: B597_RS36670
   MetaNetX MNXR27709

39. 8-methyl-decanoyl-ACPmalonyl-[acyl-carrier-protein] C-acyltransferase (decarboxylating), EC 2.3.1.41
   8-methyl-decanoyl-ACP + H+ + Malonyl-[acyl-carrier protein] → 10-methyl-3-oxo-dodecanoyl-ACP + acyl carrier protein + CO2  (cytoplasm)
   Genes: B597_RS25450 and B597_RS26515
   MetaNetX MNXR47557

40. 10-methyl-3-oxo-dodecanoyl-ACPNADP+ oxidoreductase, EC 1.1.1.100
   10-methyl-3-oxo-dodecanoyl-ACP + H+ + NADPH ⇌ 10-methyl-3-hydroxy-dodecanoyl-ACP + NADP+  (cytoplasm)
   Genes: B597_RS28150 or B597_RS27385 or B597_RS0223845 or B597_RS38615 or B597_RS25460 or B597_RS29990 or B597_RS31185
   MetaNetX MNXR27646

41. 10-methyl-3-hydroxy-dodecanoyl-ACP hydro-lyase, EC 4.2.1.59
   10-methyl-3-hydroxy-dodecanoyl-ACP → 10-methyl-trans-dodec-2-enoyl-ACP + H2O  (cytoplasm)
   MetaNetX MNXR27647

42. 10-methyl-trans-dodec-2-enoyl-ACPNAD+ oxidoreductase (A-specific), EC 1.3.1.9
   10-methyl-trans-dodec-2-enoyl-ACP + H+ + NADH → 10-methyl-dodecanoyl-ACP + NAD+  (cytoplasm)
   Genes: B597_RS36670
   MetaNetX MNXR27710

43. 10-methyl-dodecanoyl-ACPmalonyl-[acyl-carrier-protein] C-acyltransferase (decarboxylating), EC 2.3.1.41
   10-methyl-dodecanoyl-ACP + H+ + Malonyl-[acyl-carrier protein] → 12-methyl-3-oxo-tetra-decanoyl-ACP + acyl carrier protein + CO2  (cytoplasm)
   Genes: B597_RS25450 and B597_RS26515
   MetaNetX MNXR47558

44. 12-methyl-3-oxo-tetra-decanoyl-ACPNADP+ oxidoreductase, EC 1.1.1.100
   12-methyl-3-oxo-tetra-decanoyl-ACP + H+ + NADPH ⇌ 12-methyl-3-hydroxy-tetra-decanoyl-ACP + NADP+  (cytoplasm)
   Genes: B597_RS25460 or B597_RS29990 or B597_RS31185 or B597_RS28150 or B597_RS27385 or B597_RS0223845 or B597_RS38615
   MetaNetX MNXR27650

45. 12-methyl-3-hydroxy-tetra-decanoyl-ACP hydro-lyase, EC 4.2.1.59
   12-methyl-3-hydroxy-tetra-decanoyl-ACP → 12-methyl-trans-tetra-dec-2-enoyl-ACP + H2O  (cytoplasm)
   MetaNetX MNXR27651

46. 12-methyl-trans-tetra-dec-2-enoyl-ACPNAD+ oxidoreductase (A-specific), EC 1.3.1.9
   12-methyl-trans-tetra-dec-2-enoyl-ACP + H+ + NADH → 12-methyl-tetra-decanoyl-ACP + NAD+  (cytoplasm)
   Genes: B597_RS36670
   MetaNetX MNXR27711

47. 12-methyl-tetra-decanoyl-ACPmalonyl-[acyl-carrier-protein] C-acyltransferase (decarboxylating), EC 2.3.1.41
   12-methyl-tetra-decanoyl-ACP + H+ + Malonyl-[acyl-carrier protein] → 14-methyl-3-oxo-hexa-decanoyl-ACP + acyl carrier protein + CO2  (cytoplasm)
   Genes: B597_RS25450 and B597_RS26515
   MetaNetX MNXR47559

48. 14-methyl-3-oxo-hexa-decanoyl-ACPNADP+ oxidoreductase, EC 1.1.1.100
   14-methyl-3-oxo-hexa-decanoyl-ACP + H+ + NADPH ⇌ 14-methyl-3-hydroxy-hexa-decanoyl-ACP + NADP+  (cytoplasm)
   Genes: B597_RS28150 or B597_RS27385 or B597_RS0223845 or B597_RS38615 or B597_RS25460 or B597_RS29990 or B597_RS31185
   MetaNetX MNXR27654

49. 14-methyl-3-hydroxy-hexa-decanoyl-ACP hydro-lyase, EC 4.2.1.59
   14-methyl-3-hydroxy-hexa-decanoyl-ACP → 14-methyl-trans-hexa-dec-2-enoyl-ACP + H2O  (cytoplasm)
   MetaNetX MNXR27655

50. 14-methyl-trans-hexa-dec-2-enoyl-ACPNAD+ oxidoreductase (A-specific), EC 1.3.1.9
   14-methyl-trans-hexa-dec-2-enoyl-ACP + H+ + NADH → 14-methyl-hexa-decanoyl-ACP + NAD+  (cytoplasm)
   Genes: B597_RS36670
   MetaNetX MNXR27712

51. 10-methyl-trans-undec-2-enoyl-ACPNAD+ oxidoreductase (A-specific), EC 1.3.1.9
   10-methyl-trans-undec-2-enoyl-ACP + H+ + NADH → 10-methyl-undecanoyl-ACP + NAD+  (cytoplasm)
   Genes: B597_RS36670
   MetaNetX MNXR27722

52. 10-methyl-undecanoyl-ACPmalonyl-[acyl-carrier-protein] C-acyltransferase (decarboxylating), EC 2.3.1.41
   10-methyl-undecanoyl-ACP + H+ + Malonyl-[acyl-carrier protein] → 12-methyl-3-oxo-tridecanoyl-ACP + acyl carrier protein + CO2  (cytoplasm)
   Genes: B597_RS26515 and B597_RS25450
   MetaNetX MNXR47572

53. 12-methyl-3-oxo-tridecanoyl-ACPNADP+ oxidoreductase, EC 1.1.1.100
   12-methyl-3-oxo-tridecanoyl-ACP + H+ + NADPH ⇌ 12-methyl-3-hydroxy-tridecanoyl-ACP + NADP+  (cytoplasm)
   Genes: B597_RS38615 or B597_RS0223845 or B597_RS27385 or B597_RS28150 or B597_RS31185 or B597_RS29990 or B597_RS25460
   MetaNetX MNXR27700

54. 12-methyl-trans-tridec-2-enoyl-ACPNAD+ oxidoreductase (A-specific), EC 1.3.1.9
   12-methyl-trans-tridec-2-enoyl-ACP + H+ + NADH → 12-methyl-tridecanoyl-ACP + NAD+  (cytoplasm)
   Genes: B597_RS36670
   MetaNetX MNXR27723

55. 12-methyl-tridecanoyl-ACPmalonyl-[acyl-carrier-protein] C-acyltransferase (decarboxylating), EC 2.3.1.41
   12-methyl-tridecanoyl-ACP + H+ + Malonyl-[acyl-carrier protein] → 14-methyl-3-oxo-pentadecanoyl-ACP + acyl carrier protein + CO2  (cytoplasm)
   Genes: B597_RS25450 and B597_RS26515
   MetaNetX MNXR47573

56. 14-methyl-3-oxo-pentadecanoyl-ACPNADP+ oxidoreductase, EC 1.1.1.100
   14-methyl-3-oxo-pentadecanoyl-ACP + H+ + NADPH ⇌ 14-methyl-3-hydroxy-pentadecanoyl-ACP + NADP+  (cytoplasm)
   Genes: B597_RS0223845 or B597_RS38615 or B597_RS28150 or B597_RS27385 or B597_RS29990 or B597_RS31185 or B597_RS25460
   MetaNetX MNXR27704

57. 14-methyl-trans-pentadec-2-enoyl-ACPNAD+ oxidoreductase (A-specific), EC 1.3.1.9
   14-methyl-trans-pentadec-2-enoyl-ACP + H+ + NADH → 14-methyl-pentadecanoyl-ACP + NAD+  (cytoplasm)
   Genes: B597_RS36670
   MetaNetX MNXR27724

58. 4-methyl-trans-pent-2-enoyl-ACPNAD+ oxidoreductase (A-specific), EC 1.3.1.9
   4-methyl-trans-pent-2-enoyl-ACP + H+ + NADH → 4-methyl-pentanoyl-ACP + NAD+  (cytoplasm)
   Genes: B597_RS36670
   MetaNetX MNXR27719

59. 4-methyl-pentanoyl-ACPmalonyl-[acyl-carrier-protein] C-acyltransferase (decarboxylating), EC 2.3.1.41
   4-methyl-pentanoyl-ACP + H+ + Malonyl-[acyl-carrier protein] → 6-methyl-3-oxo-heptanoyl-ACP + acyl carrier protein + CO2  (cytoplasm)
   Genes: B597_RS26515 and B597_RS25450
   MetaNetX MNXR47569

60. 6-methyl-3-oxo-heptanoyl-ACPNADP+ oxidoreductase, EC 1.1.1.100
   6-methyl-3-oxo-heptanoyl-ACP + H+ + NADPH ⇌ 6-methyl-3-hydroxy-heptanoyl-ACP + NADP+  (cytoplasm)
   Genes: B597_RS25460 or B597_RS31185 or B597_RS29990 or B597_RS27385 or B597_RS28150 or B597_RS38615 or B597_RS0223845
   MetaNetX MNXR27688

61. 6-methyl-trans-hept-2-enoyl-ACPNAD+ oxidoreductase (A-specific), EC 1.3.1.9
   6-methyl-trans-hept-2-enoyl-ACP + H+ + NADH → 6-methyl-heptanoyl-ACP + NAD+  (cytoplasm)
   Genes: B597_RS36670
   MetaNetX MNXR27720

62. 6-methyl-heptanoyl-ACPmalonyl-[acyl-carrier-protein] C-acyltransferase (decarboxylating), EC 2.3.1.41
   6-methyl-heptanoyl-ACP + H+ + Malonyl-[acyl-carrier protein] → 8-methyl-3-oxo-nonanoyl-ACP + acyl carrier protein + CO2  (cytoplasm)
   Genes: B597_RS26515 and B597_RS25450
   MetaNetX MNXR47570

63. 8-methyl-3-oxo-nonanoyl-ACPNADP+ oxidoreductase, EC 1.1.1.100
   8-methyl-3-oxo-nonanoyl-ACP + H+ + NADPH ⇌ 8-methyl-3-hydroxy-nonanoyl-ACP + NADP+  (cytoplasm)
   Genes: B597_RS29990 or B597_RS31185 or B597_RS25460 or B597_RS0223845 or B597_RS38615 or B597_RS28150 or B597_RS27385
   MetaNetX MNXR27692

64. 8-methyl-trans-non-2-enoyl-ACPNAD+ oxidoreductase (A-specific), EC 1.3.1.9
   8-methyl-trans-non-2-enoyl-ACP + H+ + NADH → 8-methyl-nonanoyl-ACP + NAD+  (cytoplasm)
   Genes: B597_RS36670
   MetaNetX MNXR27721

65. 8-methyl-nonanoyl-ACPmalonyl-[acyl-carrier-protein] C-acyltransferase (decarboxylating), EC 2.3.1.41
   8-methyl-nonanoyl-ACP + H+ + Malonyl-[acyl-carrier protein] → 10-methyl-3-oxo-undecanoyl-ACP + acyl carrier protein + CO2  (cytoplasm)
   Genes: B597_RS25450 and B597_RS26515
   MetaNetX MNXR47571

66. 10-methyl-3-oxo-undecanoyl-ACPNADP+ oxidoreductase, EC 1.1.1.100
   10-methyl-3-oxo-undecanoyl-ACP + H+ + NADPH ⇌ 10-methyl-3-hydroxy-undecanoyl-ACP + NADP+  (cytoplasm)
   Genes: B597_RS28150 or B597_RS27385 or B597_RS0223845 or B597_RS38615 or B597_RS25460 or B597_RS29990 or B597_RS31185
   MetaNetX MNXR27696

67. 3-hydroxyacyl-CoA dehydratase (3-hydroxyisobutyryl-CoA), EC 4.2.1.17
   2-Methylprop-2-enoyl-CoA + H2O → (S)-3-Hydroxyisobutyryl-CoA  (cytoplasm)
   Genes: B597_RS42575 or B597_RS33900 or B597_RS39220 or B597_RS34820 or B597_RS39790 or B597_RS40260
   MetaNetX MNXR32870

68. 2-Methylprop-2-enoyl-CoA (2-Methylbut-2-enoyl-CoA), EC 4.2.1.17
   2-methylcrotonoyl-CoA(4-) + H2O ⇌ (2S,3S)-3-hydroxy-2-methylbutanoyl-CoA(4-)  (cytoplasm)
   Genes: B597_RS40260 or B597_RS39790 or B597_RS39220 or B597_RS34820 or B597_RS33900 or B597_RS42575
   MetaNetX MNXR1873

69. 3-hydroxyacyl-CoA dehydrogenase (2-Methylacetoacetyl-CoA), EC 1.1.1.35
   (2S,3S)-3-hydroxy-2-methylbutanoyl-CoA(4-) + NAD+ ⇌ 2-methylacetoacetyl-CoA(4-) + H+ + NADH  (cytoplasm)
   Genes: B597_RS42575 and (B597_RS39790 or B597_RS40260 or B597_RS34820 or B597_RS37980 or B597_RS36090 or B597_RS39255 or B597_RS33900)
   MetaNetX MNXR2909

70. Fatty-Acid- Coenzyme A Ligase (Tetradecanoate), EC 6.2.1.3
   ATP + CoA + tetradecanoate (n-C14:0) → AMP + Diphosphate + Tetradecanoyl-CoA (n-C14:0CoA)  (cytoplasm)
   Genes: B597_RS41125 or B597_RS27355 or B597_RS33950 or B597_RS26985 or B597_RS26990

71. C160 Fatty Acid Activation, EC 6.2.1.3
   ATP + CoA + Hexadecanoate (n-C16:0) → AMP + Palmitoyl-CoA (n-C16:0CoA) + Diphosphate  (cytoplasm)
   Genes: B597_RS26985 or B597_RS26990 or B597_RS41125 or B597_RS33950 or B597_RS27355

72. Fatty-Acid- Coenzyme A Ligase (Hexadecenoate)
   ATP + CoA + Hexadecenoate (n-C16:1) ⇌ AMP + Hexadecenoyl-CoA (n-C16:1CoA) + Diphosphate  (cytoplasm)
   Genes: B597_RS41125 or B597_RS27355 or B597_RS33950 or B597_RS26985 or B597_RS26990
   MetaNetX MNXR99156

73. C180 Fatty Acid Activation, EC 6.2.1.3
   ATP + CoA + octadecanoate (n-C18:0) → AMP + Diphosphate + Stearoyl-CoA (n-C18:0CoA)  (cytoplasm)
   Genes: B597_RS26985 or B597_RS26990 or B597_RS41125 or B597_RS27355 or B597_RS33950

74. C181 Fatty Acid Activation, EC 6.2.1.3
   ATP + CoA + octadecenoate (n-C18:1) → AMP + Octadecenoyl-CoA (n-C18:1CoA) + Diphosphate  (cytoplasm)
   Genes: B597_RS26990 or B597_RS26985 or B597_RS33950 or B597_RS27355 or B597_RS41125

75. fatty-acid--CoA ligase (ANTEISO15), EC 6.2.1.3
   ATP + CoA + Fatty acid (Anteiso-C15:0) ⇌ fa4coa,Anteiso-C15:0 CoA Anteisopentadecanoyl-CoA + AMP + Diphosphate  (cytoplasm)
   Genes: B597_RS27355 or B597_RS33950 or B597_RS41125 or B597_RS26990 or B597_RS26985
   MetaNetX MNXR27602

76. fatty-acid--CoA ligase (ANTEISO17), EC 6.2.1.3
   ATP + CoA + Fatty acid (Anteiso-C17:0) ⇌ fa12coa,Anteiso-C17:0 CoA Anteisoheptadecanoyl-CoA + AMP + Diphosphate  (cytoplasm)
   Genes: B597_RS33950 or B597_RS27355 or B597_RS41125 or B597_RS26990 or B597_RS26985
   MetaNetX MNXR27605

77. fatty-acid--CoA ligase (ISO14), EC 6.2.1.3
   ATP + CoA + Fatty acid (Iso-C14:0) ⇌ AMP + fa1coa,Iso-C14:0 CoA Isotetradecanoyl-CoA + Diphosphate  (cytoplasm)
   Genes: B597_RS27355 or B597_RS33950 or B597_RS41125 or B597_RS26990 or B597_RS26985
   MetaNetX MNXR27601

78. fatty-acid--CoA ligase (ISO15), EC 6.2.1.3
   ATP + CoA + Fatty acid (Iso-C15:0) ⇌ AMP + fa3coa,Iso-C15:0 CoA Isopentadecanoyl-CoA + Diphosphate  (cytoplasm)
   Genes: B597_RS26990 or B597_RS26985 or B597_RS27355 or B597_RS33950 or B597_RS41125
   MetaNetX MNXR27603

79. fatty-acid--CoA ligase (ISO16), EC 6.2.1.3
   ATP + CoA + Fatty acid (iso-C16:0) ⇌ AMP + fa6coa,Iso-C16:0 CoA Isohexadecanoyl-CoA + Diphosphate  (cytoplasm)
   Genes: B597_RS41125 or B597_RS27355 or B597_RS33950 or B597_RS26985 or B597_RS26990
   MetaNetX MNXR27604

80. fatty-acid--CoA ligase (ISO17), EC 6.2.1.3
   ATP + CoA + Fatty acid (Iso-C17:0) ⇌ AMP + fa11coa, Iso-C17:0 CoA Isoheptadecanoyl-CoA + Diphosphate  (cytoplasm)
   Genes: B597_RS41125 or B597_RS27355 or B597_RS33950 or B597_RS26985 or B597_RS26990
   MetaNetX MNXR27606

81. 3-hydroxyacyl-CoA dehydrogenase (acetoacetyl-CoA), EC 1.1.1.35
   Acetoacetyl-CoA + H+ + NADH ⇌ (S)-3-hydroxybutanoyl-CoA(4-) + NAD+  (cytoplasm)
   Genes: B597_RS42575 and (B597_RS37980 or B597_RS34820 or B597_RS40260 or B597_RS39790 or B597_RS33900 or B597_RS39255 or B597_RS36090)
   MetaNetX MNXR2899

82. 3-hydroxyacyl-CoA dehydratase (3-hydroxybutanoyl-CoA), EC 4.2.1.17
   (S)-3-hydroxybutanoyl-CoA(4-) ⇌ crotonoyl-CoA(4-) + H2O  (cytoplasm)
   Genes: B597_RS33900 or B597_RS34820 or B597_RS39220 or B597_RS39790 or B597_RS40260
   MetaNetX MNXR1863

83. 3-hydroxyacyl-CoA dehydrogenase (3-oxohexanoyl-CoA), EC 1.1.1.35
   3-Oxohexanoyl-CoA + H+ + NADH ⇌ (S)-3-Hydroxyhexanoyl-CoA + NAD+  (cytoplasm)
   Genes: (B597_RS33900 or B597_RS39255 or B597_RS36090 or B597_RS40260 or B597_RS39790 or B597_RS37980 or B597_RS34820) and B597_RS42575
   MetaNetX MNXR2901

84. 3-hydroxyacyl-CoA dehydrogenase (3-oxooctanoyl-CoA), EC 1.1.1.35
   3-Oxooctanoyl-CoA + H+ + NADH ⇌ (S)-3-Hydroxyoctanoyl-CoA + NAD+  (cytoplasm)
   Genes: B597_RS42575 and (B597_RS36090 or B597_RS33900 or B597_RS39255 or B597_RS34820 or B597_RS37980 or B597_RS39790 or B597_RS40260)
   MetaNetX MNXR2902

85. 3-hydroxyacyl-CoA dehydratase (3-hydroxyoctanoyl-CoA), EC 4.2.1.17
   (S)-3-Hydroxyoctanoyl-CoA ⇌ H2O + trans-Oct-2-enoyl-CoA  (cytoplasm)
   Genes: B597_RS39220 or B597_RS34820 or B597_RS40260 or B597_RS39790 or B597_RS33900
   MetaNetX MNXR1867

86. 3-hydroxyacyl-CoA dehydrogenase (3-oxodecanoyl-CoA), EC 1.1.1.35
   3-Oxodecanoyl-CoA + H+ + NADH ⇌ (S)-3-Hydroxydecanoyl-CoA + NAD+  (cytoplasm)
   Genes: B597_RS42575 and (B597_RS39790 or B597_RS40260 or B597_RS34820 or B597_RS37980 or B597_RS36090 or B597_RS33900 or B597_RS39255)
   MetaNetX MNXR2903

87. 3-hydroxyacyl-CoA dehydratase (3-hydroxydecanoyl-CoA), EC 4.2.1.17
   (S)-3-Hydroxydecanoyl-CoA ⇌ trans-Dec-2-enoyl-CoA + H2O  (cytoplasm)
   Genes: B597_RS40260 or B597_RS39790 or B597_RS34820 or B597_RS39220 or B597_RS33900
   MetaNetX MNXR1868

88. 3-hydroxyacyl-CoA dehydrogenase (3-oxododecanoyl-CoA), EC 1.1.1.35
   3-Oxododecanoyl-CoA + H+ + NADH ⇌ (S)-3-Hydroxydodecanoyl-CoA + NAD+  (cytoplasm)
   Genes: (B597_RS37980 or B597_RS34820 or B597_RS40260 or B597_RS39790 or B597_RS33900 or B597_RS39255 or B597_RS36090) and B597_RS42575
   MetaNetX MNXR2904

89. 3-hydroxyacyl-CoA dehydratase (3-hydroxydodecanoyl-CoA), EC 4.2.1.17
   (S)-3-Hydroxydodecanoyl-CoA ⇌ trans-Dodec-2-enoyl-CoA + H2O  (cytoplasm)
   Genes: B597_RS39220 or B597_RS34820 or B597_RS39790 or B597_RS40260 or B597_RS33900
   MetaNetX MNXR1869

90. 3-hydroxyacyl-CoA dehydrogenase (3-oxotetradecanoyl-CoA), EC 1.1.1.35
   3-Oxotetradecanoyl-CoA + H+ + NADH ⇌ (S)-3-Hydroxytetradecanoyl-CoA + NAD+  (cytoplasm)
   Genes: (B597_RS40260 or B597_RS39790 or B597_RS37980 or B597_RS34820 or B597_RS33900 or B597_RS39255 or B597_RS36090) and B597_RS42575
   MetaNetX MNXR2905

91. 3-hydroxyacyl-CoA dehydratase (3-hydroxytetradecanoyl-CoA), EC 4.2.1.17
   (S)-3-Hydroxytetradecanoyl-CoA ⇌ H2O + trans-Tetradec-2-enoyl-CoA  (cytoplasm)
   Genes: B597_RS33900 or B597_RS34820 or B597_RS39220 or B597_RS39790 or B597_RS40260
   MetaNetX MNXR1870

92. 3-hydroxyacyl-CoA dehydrogenase (3-oxohexadecanoyl-CoA), EC 1.1.1.35
   3-oxopalmitoyl-CoA(4-) + H+ + NADH ⇌ (S)-3-Hydroxyhexadecanoyl-CoA + NAD+  (cytoplasm)
   Genes: (B597_RS40260 or B597_RS39790 or B597_RS37980 or B597_RS34820 or B597_RS33900 or B597_RS39255 or B597_RS36090) and B597_RS42575
   MetaNetX MNXR2906

93. 3-hydroxyacyl-CoA dehydratase (3-hydroxyhexadecanoyl-CoA), EC 4.2.1.17
   (S)-3-Hydroxyhexadecanoyl-CoA ⇌ H2O + trans-Hexadec-2-enoyl-CoA  (cytoplasm)
   Genes: B597_RS40260 or B597_RS39790 or B597_RS39220 or B597_RS34820 or B597_RS33900
   MetaNetX MNXR1871

94. 3-hydroxyadipyl-CoA dehydrogenase (NADH), EC 1.1.1.35
   (3S)-3-Hydroxyadipyl-CoA + NAD+ → H+ + NADH + 3-Oxoadipyl-CoA  (cytoplasm)
   Genes: (B597_RS39255 or B597_RS33900 or B597_RS36090 or B597_RS37980 or B597_RS34820 or B597_RS40260 or B597_RS39790) and B597_RS42575
   MetaNetX MNXR60328

95. beta-ketoacyl-ACP synthase, EC 2.3.1.41
   Acetyl-ACP + H+ + Malonyl-[acyl-carrier protein] → acyl carrier protein + Acetoacetyl-ACP + CO2  (cytoplasm)
   Genes: (B597_RS26515 and B597_RS25450) or B597_RS39370
   MetaNetX MNXR83172

96. 3-oxoacyl-[acyl-carrier-protein] reductase (n-C4:0), EC 1.1.1.100
   Acetoacetyl-ACP + H+ + NADPH ⇌ (3R)-3-Hydroxyacyl-[acyl-carrier protein] + NADP+  (cytoplasm)
   Genes: B597_RS0223845 or B597_RS38615 or B597_RS28150 or B597_RS27385 or B597_RS29990 or B597_RS31185 or B597_RS25460
   MetaNetX MNXR74285

97. 3-hydroxyacyl-[acyl-carrier-protein] dehydratase (n-C4:0), EC 4.2.1.59
   (3R)-3-Hydroxyacyl-[acyl-carrier protein] → But-2-enoyl-[acyl-carrier protein] + H2O  (cytoplasm)
   MetaNetX MNXR71008

98. enoyl-[acyl-carrier-protein] reductase (NADH) (n-C4:0), EC 1.3.1.9
   But-2-enoyl-[acyl-carrier protein] + H+ + NADH → Butyryl-ACP (n-C4:0ACP) + NAD+  (cytoplasm)
   Genes: B597_RS36670

99. 3-oxoacyl-[acyl-carrier-protein] synthase (n-C6:0), EC 2.3.1.41
   Butyryl-ACP (n-C4:0ACP) + H+ + Malonyl-[acyl-carrier protein] → 3-Oxohexanoyl-[acyl-carrier protein] + acyl carrier protein + CO2  (cytoplasm)
   Genes: (B597_RS26515 and B597_RS25450) or B597_RS39370
   MetaNetX MNXR81385

100. 3-oxoacyl-[acyl-carrier-protein] reductase (n-C6:0), EC 1.1.1.100
   3-Oxohexanoyl-[acyl-carrier protein] + H+ + NADPH ⇌ (R)-3-Hydroxyhexanoyl-[acyl-carrier protein] + NADP+  (cytoplasm)
   Genes: B597_RS27385 or B597_RS28150 or B597_RS38615 or B597_RS0223845 or B597_RS25460 or B597_RS31185 or B597_RS29990
   MetaNetX MNXR68190

101. 3-hydroxyacyl-[acyl-carrier-protein] dehydratase (n-C6:0), EC 4.2.1.59
   (R)-3-Hydroxyhexanoyl-[acyl-carrier protein] → H2O + trans-Hex-2-enoyl-[acyl-carrier protein]  (cytoplasm)
   MetaNetX MNXR68177

102. enoyl-[acyl-carrier-protein] reductase (NADH) (n-C6:0), EC 1.3.1.9
   H+ + NADH + trans-Hex-2-enoyl-[acyl-carrier protein] → Hexanoyl-ACP (n-C6:0ACP) + NAD+  (cytoplasm)
   Genes: B597_RS36670
   MetaNetX MNXR68780

103. 3-oxoacyl-[acyl-carrier-protein] synthase (n-C8:0), EC 2.3.1.41
   H+ + Hexanoyl-ACP (n-C6:0ACP) + Malonyl-[acyl-carrier protein] → 3-Oxooctanoyl-[acyl-carrier protein] + acyl carrier protein + CO2  (cytoplasm)
   Genes: (B597_RS26515 and B597_RS25450) or B597_RS39370
   MetaNetX MNXR81386

104. 3-oxoacyl-[acyl-carrier-protein] reductase (n-C8:0), EC 1.1.1.100
   3-Oxooctanoyl-[acyl-carrier protein] + H+ + NADPH ⇌ (R)-3-Hydroxyoctanoyl-[acyl-carrier protein] + NADP+  (cytoplasm)
   Genes: B597_RS28150 or B597_RS27385 or B597_RS0223845 or B597_RS38615 or B597_RS25460 or B597_RS29990 or B597_RS31185
   MetaNetX MNXR68191

105. 3-hydroxyacyl-[acyl-carrier-protein] dehydratase (n-C8:0), EC 4.2.1.59
   (R)-3-Hydroxyoctanoyl-[acyl-carrier protein] → H2O + trans-Oct-2-enoyl-[acyl-carrier protein]  (cytoplasm)
   MetaNetX MNXR68178

106. enoyl-[acyl-carrier-protein] reductase (NADH) (n-C8:0), EC 1.3.1.9
   H+ + NADH + trans-Oct-2-enoyl-[acyl-carrier protein] → NAD+ + Octanoyl-ACP (n-C8:0ACP)  (cytoplasm)
   Genes: B597_RS36670
   MetaNetX MNXR68782

107. 3-oxoacyl-[acyl-carrier-protein] synthase (n-C10:0), EC 2.3.1.41
   H+ + Malonyl-[acyl-carrier protein] + Octanoyl-ACP (n-C8:0ACP) → 3-Oxodecanoyl-[acyl-carrier protein] + acyl carrier protein + CO2  (cytoplasm)
   Genes: (B597_RS26515 and B597_RS25450) or B597_RS39370
   MetaNetX MNXR81380

108. 3-oxoacyl-[acyl-carrier-protein] reductase (n-C10:0), EC 1.1.1.100
   3-Oxodecanoyl-[acyl-carrier protein] + H+ + NADPH ⇌ (R)-3-Hydroxydecanoyl-[acyl-carrier protein] + NADP+  (cytoplasm)
   Genes: B597_RS28150 or B597_RS27385 or B597_RS0223845 or B597_RS38615 or B597_RS25460 or B597_RS29990 or B597_RS31185
   MetaNetX MNXR68183

109. 3-hydroxyacyl-[acyl-carrier-protein] dehydratase (n-C10:0), EC 4.2.1.59
   (R)-3-Hydroxydecanoyl-[acyl-carrier protein] → H2O + trans-Dec-2-enoyl-[acyl-carrier protein]  (cytoplasm)
   MetaNetX MNXR68167

110. enoyl-[acyl-carrier-protein] reductase (NADH) (n-C10:0), EC 1.3.1.9
   H+ + NADH + trans-Dec-2-enoyl-[acyl-carrier protein] → Decanoyl-ACP (n-C10:0ACP) + NAD+  (cytoplasm)
   Genes: B597_RS36670
   MetaNetX MNXR68768

111. 3-oxoacyl-[acyl-carrier-protein] synthase (n-C12:0), EC 2.3.1.41
   Decanoyl-ACP (n-C10:0ACP) + H+ + Malonyl-[acyl-carrier protein] → 3-Oxododecanoyl-[acyl-carrier protein] + acyl carrier protein + CO2  (cytoplasm)
   Genes: (B597_RS26515 and B597_RS25450) or B597_RS39370
   MetaNetX MNXR81381

112. 3-oxoacyl-[acyl-carrier-protein] reductase (n-C12:0), EC 1.1.1.100
   3-Oxododecanoyl-[acyl-carrier protein] + H+ + NADPH ⇌ (R)-3-Hydroxydodecanoyl-[acyl-carrier protein] + NADP+  (cytoplasm)
   Genes: B597_RS25460 or B597_RS29990 or B597_RS31185 or B597_RS28150 or B597_RS27385 or B597_RS0223845 or B597_RS38615
   MetaNetX MNXR68184

113. 3-hydroxyacyl-[acyl-carrier-protein] dehydratase (n-C12:0), EC 4.2.1.59
   (R)-3-Hydroxydodecanoyl-[acyl-carrier protein] → H2O + trans-Dodec-2-enoyl-[acyl-carrier protein]  (cytoplasm)
   MetaNetX MNXR68168

114. enoyl-[acyl-carrier-protein] reductase (NADH) (n-C12:0), EC 1.3.1.9
   H+ + NADH + trans-Dodec-2-enoyl-[acyl-carrier protein] → Dodecanoyl-ACP (n-C12:0ACP) + NAD+  (cytoplasm)
   Genes: B597_RS36670
   MetaNetX MNXR68770

115. 3-oxoacyl-[acyl-carrier-protein] synthase (n-C14:0), EC 2.3.1.41
   Dodecanoyl-ACP (n-C12:0ACP) + H+ + Malonyl-[acyl-carrier protein] → 3-Oxotetradecanoyl-[acyl-carrier protein] + acyl carrier protein + CO2  (cytoplasm)
   Genes: (B597_RS26515 and B597_RS25450) or B597_RS39370
   MetaNetX MNXR81382

116. 3-oxoacyl-[acyl-carrier-protein] reductase (n-C14:0), EC 1.1.1.100
   3-Oxotetradecanoyl-[acyl-carrier protein] + H+ + NADPH ⇌ (R)-3-Hydroxytetradecanoyl-[acyl-carrier protein] + NADP+  (cytoplasm)
   Genes: B597_RS25460 or B597_RS29990 or B597_RS31185 or B597_RS28150 or B597_RS27385 or B597_RS0223845 or B597_RS38615
   MetaNetX MNXR68185

117. 3-hydroxyacyl-[acyl-carrier-protein] dehydratase (n-C14:0), EC 4.2.1.59
   (R)-3-Hydroxytetradecanoyl-[acyl-carrier protein] → H2O + trans-Tetradec-2-enoyl-[acyl-carrier protein]  (cytoplasm)
   MetaNetX MNXR68170

118. enoyl-[acyl-carrier-protein] reductase (NADH) (n-C14:0), EC 1.3.1.9
   H+ + NADH + trans-Tetradec-2-enoyl-[acyl-carrier protein] → Myristoyl-ACP (n-C14:0ACP) + NAD+  (cytoplasm)
   Genes: B597_RS36670
   MetaNetX MNXR68773

119. 3-oxoacyl-[acyl-carrier-protein] synthase (n-C16:0), EC 2.3.1.41
   H+ + Malonyl-[acyl-carrier protein] + Myristoyl-ACP (n-C14:0ACP) → 3-Oxohexadecanoyl-[acyl-carrier protein] + acyl carrier protein + CO2  (cytoplasm)
   Genes: (B597_RS26515 and B597_RS25450) or B597_RS39370
   MetaNetX MNXR81383

120. 3-oxoacyl-[acyl-carrier-protein] reductase (n-C16:0), EC 1.1.1.100
   3-Oxohexadecanoyl-[acyl-carrier protein] + H+ + NADPH ⇌ R-3-hydroxypalmitoyl-[acyl-carrier protein] + NADP+  (cytoplasm)
   Genes: B597_RS29990 or B597_RS31185 or B597_RS25460 or B597_RS0223845 or B597_RS38615 or B597_RS28150 or B597_RS27385
   MetaNetX MNXR68186

121. 3-hydroxyacyl-[acyl-carrier-protein] dehydratase (n-C16:0), EC 4.2.1.59
   R-3-hydroxypalmitoyl-[acyl-carrier protein] → H2O + trans-Hexadec-2-enoyl-[acyl-carrier protein]  (cytoplasm)
   MetaNetX MNXR68172

122. enoyl-[acyl-carrier-protein] reductase (NADH) (n-C16:0), EC 1.3.1.9
   H+ + NADH + trans-Hexadec-2-enoyl-[acyl-carrier protein] → NAD+ + Palmitoyl-ACP (n-C16:0ACP)  (cytoplasm)
   Genes: B597_RS36670
   MetaNetX MNXR74372

123. 3-oxoacyl-[acyl-carrier-protein] synthase (n-C18:0), EC 2.3.1.41
   H+ + Malonyl-[acyl-carrier protein] + Palmitoyl-ACP (n-C16:0ACP) → 3-Oxooctadecanoyl-[acyl-carrier protein] + acyl carrier protein + CO2  (cytoplasm)
   Genes: B597_RS26515 and B597_RS25450
   MetaNetX MNXR79893

124. 3-oxoacyl-[acyl-carrier-protein] reductase (n-C18:0), EC 1.1.1.100
   3-Oxooctadecanoyl-[acyl-carrier protein] + H+ + NADPH ⇌ (R)-3-Hydroxyoctadecanoyl-[acyl-carrier protein] + NADP+  (cytoplasm)
   Genes: B597_RS31185 or B597_RS29990 or B597_RS25460 or B597_RS38615 or B597_RS0223845 or B597_RS27385 or B597_RS28150
   MetaNetX MNXR27735

125. 3-hydroxyacyl-[acyl-carrier-protein] dehydratase (n-C18:0), EC 4.2.1.59
   (R)-3-Hydroxyoctadecanoyl-[acyl-carrier protein] → H2O + trans-octadec-2-enoyl-[acyl-carrier protein]  (cytoplasm)
   MetaNetX MNXR27736

126. enoyl-[acyl-carrier-protein] reductase (NADH) (n-C18:0), EC 1.3.1.9
   H+ + NADH + trans-octadec-2-enoyl-[acyl-carrier protein] → NAD+ + Octadecanoyl-ACP (n-C18:0ACP)  (cytoplasm)
   Genes: B597_RS36670
   MetaNetX MNXR27738

Subsystem: Fatty acid synthesis